One subsystem of EcuniculiGBM1 (maureencarey/paradigm), a genome-scale metabolic model of an organism or community that the file does not name: 3 reactions and 1 gene.
The model file names no subsystems; reactions are grouped by the subsystem or pathway that their identifiers have in BiGG, VMH, KEGG or MetaCyc, so a group may be only a fragment of its pathway.

- 6 Reduced ferredoxin + Selenite => 6 Oxidized ferredoxin + 3 H2O + 6 H+ + Selenide in the cytoplasm. Selenite:ferredoxin oxidoreductase, cytosol (EC 1.8.7.1), no gene assigned.
- ATP + H2O + Selenide => AMP + Phosphate + Selenophosphate in the cytoplasm. Selenophosphate synthase (EC 2.7.9.3), encoded by ECU02_0540.
- ATP + H2O + Selenide => AMP + 2 H+ + Phosphate + Selenophosphate in the cytoplasm. Selenophosphate synthase (EC 2.7.9.3), encoded by ECU02_0540.

Subsystem: Selenoamino acid metabolism